aromatic biogenic amine degradation (bacteria) in an organism or community that the file does not name
Subsystem of Coprosoma_intestinipullorum_corn_gapFilled_adapted (ParkinsonLab/Chicken_microbiome), a genome-scale metabolic model of an organism or community that the file does not name. It holds 24 reactions and 3 genes.

reaction | equation | compartment | EC | gene rule | PMID
rxn00196_c0: 2,5-dioxopentanoate:NADP+ 5-oxidoreductase | H2O + NADP + 2,5-Dioxopentanoate <=> 2 H+ + NADPH + 2-Oxoglutarate | cytosol | 1.2.1.26 | k141_269_15434_16861 | -
rxn00506_c0: Acetaldehyde:NAD+ oxidoreductase | H2O + NAD + Acetaldehyde => 2 H+ + NADH + Acetate | cytosol | 1.2.1.5 | k141_269_15434_16861 | -
rxn00653_c0: 3-aminopropanal:NAD+ oxidoreductase | 2 H+ + NADH + beta-Alanine <=> H2O + NAD + 3-Aminopropanal | cytosol | 1.2.1.19, 1.5.1.35 | k141_269_15434_16861 | -
rxn01286_c0: D-Glyceraldehyde:NAD+ oxidoreductase | H2O + NAD + D-Glyceraldehyde => 2 H+ + NADH + Glycerate | cytosol | 1.2.1.3, 1.1.1.70 | k141_269_15431_16858 | -
rxn01459_c0: 4-Aminobutyraldehyde:NAD+ oxidoreductase | H2O + NADP + 4-Aminobutanal => 2 H+ + NADPH + GABA | cytosol | 1.2.1.3, 1.1.1.70 | k141_269_15431_16858 | -
rxn01851_c0: 4-aminobutanal:NAD+ 1-oxidoreductase | H2O + NAD + 4-Aminobutanal => 2 H+ + NADH + GABA | cytosol | 1.2.1.19, 1.5.1.35 | k141_269_15434_16861 | -
rxn01937_c0: Indole-3-acetaldehyde:NAD+ oxidoreductase | H2O + NAD + Indoleacetaldehyde <=> 2 H+ + NADH + Indoleacetate | cytosol | 1.2.1.3, 1.1.1.70 | k141_269_15431_16858 | -
rxn01943_c0: 4-Hydroxyphenylacetaldehyde:NAD+ oxidoreductase | H2O + NAD + 4-Hydroxyphenylacetaldehyde <=> 2 H+ + NADH + 4-Hydroxyphenylacetate | cytosol | 1.2.1.29 | k141_269_15425_16843 | -
rxn02106_c0: 2-Propyn-1-al:NAD+ oxidoreductase | H2O + NAD + 2-Propyn-1-al <=> 2 H+ + NADH + Propynoate | cytosol | 1.2.1.3, 1.1.1.70 | k141_269_15431_16858 | -
rxn02122_c0: D-Glucuronolactone:NAD+ oxidoreductase | 2 H2O + NAD + Glucurone => 3 H+ + NADH + D-Glucarate | cytosol | 1.2.1.3, 1.1.1.70 | k141_269_15431_16858 | -
rxn02350_c0: 4-Trimethylammoniobutanal:NAD+ 1-oxidoreductase | H2O + NAD + 4-Trimethylammoniobutanal <=> 2 H+ + NADH + gamma-butyrobetaine | cytosol | 1.2.1.3, 1.1.1.70 | k141_269_15431_16858 | -
rxn02364_c0: 3,4-Dihydroxyphenylacetaldehyde:NAD+ oxidoreductase | H2O + NAD + Protocatechuatealdehyde <=> 2 H+ + NADH + Homoprotocatechuate | cytosol | 1.2.1.29 | k141_269_15425_16843 | -
rxn02729_c0: (S)-Methylmalonate semialdehyde:NAD+ oxidoreductase | H2O + NAD + 3-Oxo-2-methylpropanoate <=> 2 H+ + NADH + Methylmalonate | cytosol | 1.2.1.3, 1.1.1.70 | k141_269_15431_16858 | -
rxn02853_c0: Imidazole acetaldehyde:NAD+ oxidoreductase | H2O + NAD + Imidazole acetaldehyde <=> 2 H+ + NADH + 4-Imidazoleacetate | cytosol | 1.2.1.3, 1.1.1.70 | k141_269_15431_16858 | -
rxn03106_c0: 3alpha,7alpha-Dihydroxy-5beta-cholestan-26-al:NAD+ oxidoreductase | H2O + NAD + 3alpha,7alpha-Dihydroxy-5beta-cholestan-26-al <=> 2 H+ + NADH + 3alpha,7alpha-Dihydroxy-5beta-cholestanate | cytosol | 1.2.1.3, 1.1.1.70 | k141_269_15431_16858 | -
rxn03335_c0: 3,4-Dihydroxymandelaldehyde:NAD+ oxidoreductase | H2O + NAD + 3,4-Dihydroxymandelaldehyde <=> 2 H+ + NADH + Dihydroxymandelic acid | cytosol | 1.2.1.5 | k141_269_15434_16861 | -
rxn03343_c0: 3-Methoxy-4-hydroxyphenylglycolaldehyde:NAD+ oxidoreductase | H2O + NAD + 3-Methoxy-4-hydroxyphenylglycolaldehyde <=> 2 H+ + NADH + Vanillylmandelic acid | cytosol | 1.2.1.5 | k141_269_15434_16861 | -
rxn03354_c0: 5-Hydroxyindoleacetaldehyde:NAD+ oxidoreductase | H2O + NAD + 5-Hydroxyindoleacetaldehyde <=> 2 H+ + NADH + 5-Hydroxyindoleacetate | cytosol | 1.2.1.3, 1.1.1.70 | k141_269_15431_16858 | -
rxn03423_c0: N4-Acetylaminobutanal:NAD+ oxidoreductase | H2O + NAD + N4-Acetylaminobutanal <=> 2 H+ + NADH + 4-Acetamidobutanoate | cytosol | 1.2.1.3, 1.1.1.70 | k141_269_15431_16858 | -
rxn03598_c0: Chloroacetaldehyde:NAD+ oxidoreductase | H2O + NAD + 2-Chloroethanal <=> 2 H+ + NADH + Chloroacetic acid | cytosol | 1.2.1.3, 1.1.1.70 | k141_269_15431_16858 | -
rxn04234_c0: Aldehyde:NAD+ oxidoreductase | H2O + NAD + Perillaldehyde <=> 2 H+ + NADH + Perillic acid | cytosol | 1.2.1.3, 1.1.1.70 | k141_269_15431_16858 | -
rxn09975_c0: 1-octanal dehydrogenase (NAD+) | H2O + NAD + octanal <=> 2 H+ + NADH + octanoate | cytosol | 1.2.1.3, 1.1.1.70 | k141_269_15431_16858 | -
rxn19124_c0: fatty aldehyde dehydrogenase | H2O + NAD + 1-Octanal <=> 2 H+ + NADH + octanoate | cytosol | 1.2.1.3, 1.1.1.70 | k141_269_15431_16858 | -
rxn33160_c0: 3-Butyn-1-al:NAD+ oxidoreductase | H2O + NAD + 3-Butyn-1-al <=> 2 H+ + NADH + 3-Butynoate | cytosol | 1.2.1.3, 1.1.1.70 | k141_269_15431_16858 | -

Genes: k141_269_15434_16861, k141_269_15431_16858, k141_269_15425_16843